A KEGG organism pathway
Organism: Bifidobacterium bifidum PRL2010 (Prokaryotes > Bacteria > Actinomycetota > Bifidobacterium)
The steps and any description are KEGG's general ones. This genome's genes are matched to them by orthology.

Reactions
* D-Glucose 1-phosphate => dTDP-glucose. dTTP + D-Glucose 1-phosphate <=> Diphosphate + dTDP-glucose (R02328, EC 2.7.7.24). Catalysed by glucose-1-phosphate thymidylyltransferase: rmlA (BBPR_0078).
* dTDP-glucose => dTDP-4-oxo-6-deoxy-D-glucose. dTDP-glucose <=> dTDP-4-oxo-6-deoxy-D-glucose + H2O (R06513, EC 4.2.1.46). Catalysed by dTDP-glucose 4,6-dehydratase: rmlB (BBPR_0050), rmlB (BBPR_0080).

Name of this pathway: Acarbose and validamycin biosynthesis - Bifidobacterium bifidum PRL2010
KEGG pathway bbp00525
Class: Metabolism > Biosynthesis of other secondary metabolites
